Lactobacillus salivarius strain CCuG38008 (Tjmoutinho/Lactobacillus): Amino sugar and nucleotide sugar metabolism
Organism: Ligilactobacillus salivarius
15 reactions and 17 genes.
The model file names no subsystems; reactions are grouped by the subsystem or pathway that their identifiers have in BiGG, VMH, KEGG or MetaCyc, so a group may be only a fragment of its pathway.

- Neu5Ac <-> Pyruvate + N-Acetyl-D-mannosamine in the cytosol. N-Acetylneuraminate pyruvate-lyase (N-acetyl-D-mannosamine-forming) (EC 2.7.1.59, 4.1.3.3, 4.2.1.66), encoded by 1624__SBML_DOTASBML_DOT__peg_._1764 or 1624__SBML_DOTASBML_DOT__peg_._1764.
- ATP + N-Acetyl-D-mannosamine <-> ADP + H+ + N-Acetylmannosamine 6-phosphate in the cytosol. ATP:N-acyl-D-mannosamine 6-phosphotransferase (EC 2.7.1.60), encoded by 1624__SBML_DOTASBML_DOT__peg_._1763.
- N-Acetyl-D-glucosamine 6-phosphate <-> N-Acetylmannosamine 6-phosphate in the cytosol. N-Acetyl-D-glucosamine 6-phosphate 2-epimerase (EC 5.1.3.9), encoded by 1624__SBML_DOTASBML_DOT__peg_._1765.
- CDPparatose <-> CDPtyvelose in the cytosol. CDP-3,6-dideoxy-D-glucose 2-epimerase (EC 5.1.3.10), encoded by 1624__SBML_DOTASBML_DOT__peg_._1007.
- H2O + N-Acetyl-D-glucosamine 6-phosphate <-> Acetate + D-Glucosamine phosphate in the cytosol. N-Acetyl-D-glucosamine-6-phosphate amidohydrolase (EC 3.5.1.25), encoded by 1624__SBML_DOTASBML_DOT__peg_._1205.
- H2O + D-Glucosamine phosphate -> NH3 + D-fructose-6-phosphate in the cytosol. D-glucosamine-6-phosphate aminohydrolase (ketol isomerizing) (EC 3.5.99.6), encoded by 1624__SBML_DOTASBML_DOT__peg_._1204.
- D-Glucosamine1-phosphate <-> D-Glucosamine phosphate in the cytosol. D-Glucosamine 1-phosphate 1,6-phosphomutase (EC 5.4.2.10), encoded by 1624__SBML_DOTASBML_DOT__peg_._893 or 1624__SBML_DOTASBML_DOT__peg_._925.
- NADP + UDP-MurNAc <-> NADPH + H+ + UDP-N-acetylglucosamine enolpyruvate in the cytosol. UDP-N-acetylmuramate:NADP+ oxidoreductase (EC 1.1.1.158, 1.3.1.98), encoded by 1624__SBML_DOTASBML_DOT__peg_._897.
- UDP-N-acetylglucosamine + Phosphoenolpyruvate <-> Phosphate + UDP-N-acetylglucosamine enolpyruvate in the cytosol. Phosphoenolpyruvate:UDP-N-acetyl-D-glucosamine 1-carboxyvinyl-transferase (EC 2.5.1.7), encoded by 1624__SBML_DOTASBML_DOT__peg_._102 or 1624__SBML_DOTASBML_DOT__peg_._351.
- Acetyl-CoA + D-Glucosamine1-phosphate -> CoA + H+ + N-Acetyl-D-glucosamine1-phosphate in the cytosol. Acetyl-CoA:D-glucosamine-1-phosphate N-acetyltransferase (EC 2.3.1.157), encoded by 1624__SBML_DOTASBML_DOT__peg_._77 and 1624__SBML_DOTASBML_DOT__peg_._77.
- UTP + N-Acetyl-D-glucosamine1-phosphate <-> PPi + UDP-N-acetylglucosamine in the cytosol. UTP:N-acetyl-alpha-D-glucosamine-1-phosphate uridylyltransferase (EC 2.7.7.23), encoded by (1624__SBML_DOTASBML_DOT__peg_._77 and 1624__SBML_DOTASBML_DOT__peg_._77) or 1624__SBML_DOTASBML_DOT__peg_._1024.
- H2O + UDP-N-acetylglucosamine -> UDP + N-Acetyl-D-mannosamine in the cytosol. UDP-N-acetyl-D-glucosamine 2-epimerase (EC 3.2.1.183, 5.1.3.14), encoded by 1624__SBML_DOTASBML_DOT__peg_._1007.
- UDP-N-acetylglucosamine <-> UDP-N-acetyl-D-galactosamine in the cytosol. UDP-N-acetyl-D-glucosamine 4-epimerase (EC 5.1.3.2, 5.1.3.7), encoded by 1624__SBML_DOTASBML_DOT__peg_._1246 or 1624__SBML_DOTASBML_DOT__peg_._139 or 1624__SBML_DOTASBML_DOT__peg_._714.
- UDP-N-acetylglucosamine <-> UDP-N-acetyl-D-mannosamine in the cytosol. UDP-N-acetyl-D-glucosamine 2-epimerase (EC 5.1.3.14), encoded by 1624__SBML_DOTASBML_DOT__peg_._1007.
- ATP + D-Galacturonate <-> ADP + H+ + D-Galacturonate 1-phosphate in the cytosol. ATP:D-galacturonate 1-phosphotransferase (EC 2.7.1.44), encoded by 1624__SBML_DOTASBML_DOT__peg_._564.